Pathway: Microbial metabolism in diverse environments - Sporosarcina sp. PTS2304
KEGG pathway spos01120
Organism: Sporosarcina sp. PTS2304 (Prokaryotes > Bacteria > Bacilli > Sporosarcina)
Genes are placed on KEGG's reference pathway by orthology. The organism may not use every step.
Only part of this genome's gene assignments is listed here.
Class: Pathway map

Pentose phosphate pathway, non-oxidative phase, fructose-6P => ribose-5P (module M00007, complete in this genome)
Step 1: D-Fructose 6-phosphate + D-Glyceraldehyde 3-phosphate <=> D-Erythrose 4-phosphate + D-Xylulose 5-phosphate (R01067, EC 2.2.1.1). Catalysed by transketolase: tkt (DV702_03025).
Step 2: D-Erythrose 4-phosphate + D-Fructose 6-phosphate <=> Sedoheptulose 7-phosphate + D-Glyceraldehyde 3-phosphate. Sedoheptulose 7-phosphate + D-Glyceraldehyde 3-phosphate <=> D-Erythrose 4-phosphate + D-Fructose 6-phosphate (R08575, EC 2.2.1.2). Catalysed by transaldolase: fsa (DV702_16165).
Step 3: Sedoheptulose 7-phosphate + D-Glyceraldehyde 3-phosphate <=> D-Ribose 5-phosphate + D-Xylulose 5-phosphate (R01641, EC 2.2.1.1). Catalysed by transketolase: tkt.
Step 4: D-Xylulose 5-phosphate <=> D-Ribulose 5-phosphate. D-Ribulose 5-phosphate <=> D-Xylulose 5-phosphate (R01529, EC 5.1.3.1). Catalysed by ribulose-phosphate 3-epimerase: DV702_02375.
Step 5: D-Ribulose 5-phosphate <=> D-Ribose 5-phosphate. D-Ribose 5-phosphate <=> D-Ribulose 5-phosphate (R01056, EC 5.3.1.6). Catalysed by ribose 5-phosphate isomerase B: rpiB (DV702_16230).

Ectoine biosynthesis, aspartate => ectoine (module M00033, complete in this genome)
Step 1: L-Aspartate <=> 4-Phospho-L-aspartate. ATP + L-Aspartate <=> ADP + 4-Phospho-L-aspartate (R00480, EC 2.7.2.4). Catalysed by aspartate kinase: DV702_13780.
Step 2: 4-Phospho-L-aspartate <=> L-Aspartate 4-semialdehyde. L-Aspartate 4-semialdehyde + Orthophosphate + NADP+ <=> 4-Phospho-L-aspartate + NADPH + H+ (R02291, EC 1.2.1.11). Catalysed by aspartate-semialdehyde dehydrogenase: asd (DV702_02850).
Step 3: L-Aspartate 4-semialdehyde <=> L-2,4-Diaminobutanoate. L-Glutamate + L-Aspartate 4-semialdehyde <=> 2-Oxoglutarate + L-2,4-Diaminobutanoate (R06977, EC 2.6.1.76). Catalysed by diaminobutyrate-2-oxoglutarate transaminase: ectB (DV702_14975).
Step 4: L-2,4-Diaminobutanoate <=> N(gamma)-Acetyldiaminobutyrate. L-2,4-Diaminobutanoate + Acetyl-CoA <=> N(gamma)-Acetyldiaminobutyrate + CoA (R06978, EC 2.3.1.178). Catalysed by L-2,4-diaminobutyric acid acetyltransferase: ectA (DV702_14970).
Step 5: N(gamma)-Acetyldiaminobutyrate <=> Ectoine. Reaction R06979.

Assimilatory sulfate reduction, sulfate => H2S (module M00176, complete in this genome)
Step 1: Sulfate <=> Adenylyl sulfate. ATP + Sulfate <=> Diphosphate + Adenylyl sulfate (R00529, EC 2.7.7.4). Catalysed by sulfate adenylyltransferase: sat (DV702_09625).
Step 2: Adenylyl sulfate <=> 3'-Phosphoadenylyl sulfate. ATP + Adenylyl sulfate <=> ADP + 3'-Phosphoadenylyl sulfate (R00509, EC 2.7.1.25). Catalysed by adenylylsulfate kinase: cysC (DV702_09630).
Step 3: 3'-Phosphoadenylyl sulfate <=> Sulfite. Reaction R02021.
Step 4: Sulfite <=> Hydrogen sulfide. Hydrogen sulfide + 3 NADP+ + 3 H2O <=> Sulfite + 3 NADPH + 3 H+ (R00858, EC 1.8.1.2). Catalysed by sulfite reductase (NADPH) hemoprotein beta-component: cysI (DV702_09650).

Phosphate acetyltransferase-acetate kinase pathway, acetyl-CoA => acetate (module M00579, complete in this genome)
Step 1: Acetyl-CoA <=> Acetyl phosphate. Acetyl-CoA + Orthophosphate <=> CoA + Acetyl phosphate (R00230, EC 2.3.1.8). Catalysed by phosphate acetyltransferase: pta (DV702_15875).
Step 2: Acetyl phosphate <=> Acetate. ATP + Acetate <=> ADP + Acetyl phosphate (R00315, EC 2.7.2.1). Catalysed by acetate kinase: DV702_06720.

Reductive pentose phosphate cycle (Calvin cycle) (module M00165, partly present)
Step 1: CO2 + D-Ribulose 1,5-bisphosphate <=> 3-Phospho-D-glycerate. Reaction R00024.
Step 2: 3-Phospho-D-glycerate <=> 3-Phospho-D-glyceroyl phosphate. ATP + 3-Phospho-D-glycerate <=> ADP + 3-Phospho-D-glyceroyl phosphate (R01512, EC 2.7.2.3). Catalysed by phosphoglycerate kinase: DV702_08975.
Step 3: 3-Phospho-D-glyceroyl phosphate <=> D-Glyceraldehyde 3-phosphate. D-Glyceraldehyde 3-phosphate + Orthophosphate + NAD+ <=> 3-Phospho-D-glyceroyl phosphate + NADH + H+ (R01061, EC 1.2.1.12, 1.2.1.59). Catalysed by glyceraldehyde 3-phosphate dehydrogenase (phosphorylating): gap (DV702_08980); glyceraldehyde-3-phosphate dehydrogenase (NAD(P)+) (phosphorylating): DV702_06585. Alternatively: D-Glyceraldehyde 3-phosphate + Orthophosphate + NADP+ <=> 3-Phospho-D-glyceroyl phosphate + NADPH + H+ (R01063, EC 1.2.1.59). Catalysed by glyceraldehyde-3-phosphate dehydrogenase (NAD(P)+) (phosphorylating): DV702_06585.
Step 4: D-Glyceraldehyde 3-phosphate <=> Glycerone phosphate (R01015, EC 5.3.1.1). Catalysed by triosephosphate isomerase (TIM): DV702_08970.
Step 5: D-Glyceraldehyde 3-phosphate + Glycerone phosphate <=> D-Fructose 1,6-bisphosphate. D-Fructose 1,6-bisphosphate <=> Glycerone phosphate + D-Glyceraldehyde 3-phosphate (R01068, EC 4.1.2.13). Catalysed by fructose-bisphosphate aldolase, class I: DV702_07205; fructose-bisphosphate aldolase, class II: DV702_10690, DV702_16160.
Step 6: D-Fructose 1,6-bisphosphate <=> D-Fructose 6-phosphate. D-Fructose 1,6-bisphosphate + H2O <=> D-Fructose 6-phosphate + Orthophosphate (R00762, EC 3.1.3.11). Catalysed by fructose-1,6-bisphosphatase II: glpX (DV702_16175).
Step 7: D-Fructose 6-phosphate + D-Glyceraldehyde 3-phosphate <=> D-Erythrose 4-phosphate + D-Xylulose 5-phosphate. Reaction R01067 (tkt), as in step 1 of module M00007.
Step 8: D-Erythrose 4-phosphate + Glycerone phosphate <=> Sedoheptulose 1,7-bisphosphate. Sedoheptulose 1,7-bisphosphate <=> Glycerone phosphate + D-Erythrose 4-phosphate (R01829, EC 4.1.2.13). Catalysed by fructose-bisphosphate aldolase, class I: DV702_07205; fructose-bisphosphate aldolase, class II: DV702_10690, DV702_16160.
Step 9: From the product of step 7: D-Erythrose 4-phosphate + D-Fructose 6-phosphate <=> Sedoheptulose 7-phosphate + D-Glyceraldehyde 3-phosphate. Reaction R08575 (fsa), as in step 2 of module M00007.
Step 10: From the product of step 8: Sedoheptulose 1,7-bisphosphate <=> Sedoheptulose 7-phosphate. Reaction R01845.
Step 11: Sedoheptulose 7-phosphate + D-Glyceraldehyde 3-phosphate <=> D-Ribose 5-phosphate + D-Xylulose 5-phosphate. Reaction R01641 (tkt), as in step 3 of module M00007.
Step 12: D-Ribose 5-phosphate <=> D-Ribulose 5-phosphate. Reaction R01056 (rpiB), as in step 5 of module M00007.
Step 13: From the product of step 11: D-Xylulose 5-phosphate <=> D-Ribulose 5-phosphate. Reaction R01529 (DV702_02375), as in step 4 of module M00007.
Step 14: D-Ribulose 5-phosphate <=> D-Ribulose 1,5-bisphosphate. Reaction R01523.

Pentose phosphate pathway (Pentose phosphate cycle) (module M00004, partly present)
Step 1: beta-D-Glucose 6-phosphate <=> D-Glucono-1,5-lactone 6-phosphate. Reaction R02736 or R10907.
Step 2: D-Glucono-1,5-lactone 6-phosphate <=> 6-Phospho-D-gluconate. Reaction R02035.
Step 3: 6-Phospho-D-gluconate <=> D-Ribulose 5-phosphate. Reaction R01528 or R10221.
Step 4: D-Ribulose 5-phosphate <=> D-Xylulose 5-phosphate. Reaction R01529 (DV702_02375), as in step 4 of module M00007.
Step 5: From the product of step 3: D-Ribulose 5-phosphate <=> D-Ribose 5-phosphate. Reaction R01056 (rpiB), as in step 5 of module M00007.
Step 6: D-Ribose 5-phosphate + D-Xylulose 5-phosphate <=> Sedoheptulose 7-phosphate + D-Glyceraldehyde 3-phosphate. Reaction R01641 (tkt), as in step 3 of module M00007.
Step 7: Sedoheptulose 7-phosphate + D-Glyceraldehyde 3-phosphate <=> D-Erythrose 4-phosphate + D-Fructose 6-phosphate. Reaction R08575 (fsa), as in step 2 of module M00007.
Step 8: D-Erythrose 4-phosphate + D-Xylulose 5-phosphate <=> D-Fructose 6-phosphate + D-Glyceraldehyde 3-phosphate. Reaction R01067 (tkt), as in step 1 of module M00007.
Step 9: D-Fructose 6-phosphate <=> alpha-D-Glucose 6-phosphate. alpha-D-Glucose 6-phosphate <=> D-Fructose 6-phosphate (R13199, EC 5.3.1.9). Catalysed by glucose-6-phosphate isomerase: DV702_01295.
Step 10: alpha-D-Glucose 6-phosphate <=> beta-D-Glucose 6-phosphate (R02739, EC 5.3.1.9). Catalysed by glucose-6-phosphate isomerase: DV702_01295.

Further reactions
* Acetyl-CoA <=> Malonyl-CoA. ATP + Acetyl-CoA + HCO3- <=> ADP + Orthophosphate + Malonyl-CoA (R00742, EC 6.4.1.2). Catalysed by acetyl-CoA carboxylase, biotin carboxylase subunit: accC (DV702_04540); acetyl-CoA carboxylase carboxyl transferase subunit alpha: DV702_06665; acetyl-CoA carboxylase carboxyl transferase subunit beta: DV702_06670; acetyl-CoA carboxylase biotin carboxyl carrier protein: DV702_02115, accB (DV702_04535).
* Propanoyl-CoA <=> (S)-Methylmalonyl-CoA. ATP + Propanoyl-CoA + HCO3- <=> ADP + Orthophosphate + (S)-Methylmalonyl-CoA (R01859, EC 6.4.1.3). Catalysed by propionyl-CoA carboxylase beta subunit: DV702_04685.
* (S)-Methylmalonyl-CoA <=> (R)-Methylmalonyl-CoA. (R)-Methylmalonyl-CoA <=> (S)-Methylmalonyl-CoA (R02765, EC 5.1.99.1). Catalysed by methylmalonyl-CoA/ethylmalonyl-CoA epimerase: mce (DV702_04680).
* (R)-Methylmalonyl-CoA <=> Succinyl-CoA (R00833, EC 5.4.99.2). Catalysed by methylmalonyl-CoA mutase: DV702_04660.
* Succinate <=> Fumarate. Quinone + Succinate <=> Hydroquinone + Fumarate (R02164, EC 1.3.5.1). Catalysed by succinate dehydrogenase iron-sulfur subunit: DV702_06255.
* Fumarate <=> (S)-Malate. (S)-Malate <=> Fumarate + H2O (R01082, EC 4.2.1.2). Catalysed by fumarate hydratase, class I: DV702_09505; fumarate hydratase, class II: fumC (DV702_15055).
* Crotonoyl-CoA <=> (S)-3-Hydroxybutanoyl-CoA. (S)-3-Hydroxybutanoyl-CoA <=> Crotonoyl-CoA + H2O (R03026, EC 4.2.1.17). Catalysed by enoyl-CoA hydratase: DV702_06290.
* (S)-3-Hydroxybutanoyl-CoA <=> Acetoacetyl-CoA. (S)-3-Hydroxybutanoyl-CoA + NAD+ <=> Acetoacetyl-CoA + NADH + H+ (R01975, EC 1.1.1.35). Catalysed by 3-hydroxyacyl-CoA dehydrogenase: DV702_08300.
* Acetoacetyl-CoA <=> Acetyl-CoA. 2 Acetyl-CoA <=> CoA + Acetoacetyl-CoA (R00238, EC 2.3.1.9). Catalysed by acetyl-CoA C-acetyltransferase: DV702_07125, DV702_16090.
* Pyruvate <=> Oxaloacetate. ATP + Pyruvate + HCO3- <=> ADP + Orthophosphate + Oxaloacetate (R00344, EC 6.4.1.1). Catalysed by pyruvate carboxylase: pyc (DV702_01975).
* Oxaloacetate <=> (S)-Malate. (S)-Malate + NAD+ <=> Oxaloacetate + NADH + H+ (R00342, EC 1.1.1.37). Catalysed by malate dehydrogenase: mdh (DV702_06630).
* Isocitrate <=> cis-Aconitate. Isocitrate <=> cis-Aconitate + H2O (R01900, EC 4.2.1.3). Catalysed by aconitate hydratase A / 2-methylisocitrate dehydratase: acnA (DV702_05070).
* cis-Aconitate <=> Citrate. Citrate <=> cis-Aconitate + H2O (R01325, EC 4.2.1.3). Catalysed by aconitate hydratase A / 2-methylisocitrate dehydratase: acnA.
* (2S)-Ethylmalonyl-CoA <=> (2R)-Ethylmalonyl-CoA (R09979, EC 5.1.99.1). Catalysed by methylmalonyl-CoA/ethylmalonyl-CoA epimerase: mce.
* 2-Phospho-D-glycerate <=> Phosphoenolpyruvate. 2-Phospho-D-glycerate <=> Phosphoenolpyruvate + H2O (R00658, EC 4.2.1.11). Catalysed by enolase 1/2/3: eno (DV702_08960).
* Acetate <=> Acetyl-CoA. ATP + Acetate + CoA <=> AMP + Diphosphate + Acetyl-CoA (R00235, EC 6.2.1.1). Catalysed by acetyl-CoA synthetase: DV702_06750.
* Formate + Tetrahydrofolate <=> 10-Formyltetrahydrofolate. Tetrahydrofolate + Formate + ATP <=> ADP + Orthophosphate + 10-Formyltetrahydrofolate (R00943, EC 6.3.4.3). Catalysed by formate--tetrahydrofolate ligase: DV702_06520.
* (2R)-3-Sulfolactate <=> 3-Sulfopyruvate. (2R)-3-Sulfolactate + NAD+ <=> 3-Sulfopyruvate + NADH + H+ (R07136, EC 1.1.1.37). Catalysed by malate dehydrogenase: mdh.
* D-Fructose 6-phosphate <=> D-Fructose 1,6-bisphosphate. ATP + D-Fructose 6-phosphate <=> ADP + D-Fructose 1,6-bisphosphate (R00756, EC 2.7.1.11). Catalysed by 6-phosphofructokinase 1: pfkA (DV702_06660).
* Oxaloacetate <=> Phosphoenolpyruvate. ATP + Oxaloacetate <=> ADP + Phosphoenolpyruvate + CO2 (R00341, EC 4.1.1.49). Catalysed by phosphoenolpyruvate carboxykinase (ATP): pckA (DV702_07735).
* Nitrite <=> Nitrate. Nitrite + Acceptor + H2O <=> Nitrate + Reduced acceptor (R00798, EC 1.7.99.-). Catalysed by nitrate reductase / nitrite oxidoreductase, beta subunit: narH (DV702_15515); nitrate reductase gamma subunit: narI (DV702_15525).
* Nitrate <=> Nitrite. Nitrate + Hydroquinone <=> Nitrite + Quinone + H2O (R09497, EC 1.7.5.1). Catalysed by nitrate reductase / nitrite oxidoreductase, beta subunit: narH; nitrate reductase gamma subunit: narI.
* (Z)-But-2-ene-1,2,3-tricarboxylate <=> (2S,3R)-3-Hydroxybutane-1,2,3-tricarboxylate. (2S,3R)-3-Hydroxybutane-1,2,3-tricarboxylate <=> (Z)-But-2-ene-1,2,3-tricarboxylate + H2O (R04425, EC 4.2.1.99). Catalysed by aconitate hydratase A / 2-methylisocitrate dehydratase: acnA.
* (S)-Malate <=> Oxaloacetate. (S)-Malate + Quinone <=> Oxaloacetate + Hydroquinone (R00361, EC 1.1.5.4). Catalysed by malate dehydrogenase (quinone): DV702_13380.
* Nitrous oxide <=> Nitrogen. Nitrogen + 2 Ferricytochrome c + H2O <=> Nitrous oxide + 2 Ferrocytochrome c + 2 H+ (R02804, EC 1.7.2.4). Catalysed by nitrous-oxide reductase: nosZ (DV702_00330).
* Acetaldehyde <=> Acetate. Acetaldehyde + NAD+ + H2O <=> Acetate + NADH + H+ (R00710, EC 1.2.1.3). Catalysed by aldehyde dehydrogenase (NAD+): DV702_01725, DV702_05140, DV702_05145.
* Acetate <=> Acetyl-CoA. ATP + Acetate + CoA <=> ADP + Acetyl-CoA + Orthophosphate (R00229, EC 6.2.1.13). Catalysed by acetate---CoA ligase (ADP-forming): DV702_05105.
* Acetaldehyde <=> Acetate. Acetaldehyde + NADP+ + H2O <=> Acetate + NADPH + H+ (R00711, EC 1.2.1.-). Catalysed by aldehyde dehydrogenase: DV702_12415.
* Succinate <=> Succinyl-CoA. Succinyl-CoA + Acetate <=> Acetyl-CoA + Succinate (R10343, EC 2.8.3.18). Catalysed by succinyl-CoA:acetate CoA-transferase: DV702_15505.
* (S)-Malate <=> Glyoxylate. (S)-Malate + CoA <=> Acetyl-CoA + H2O + Glyoxylate (R00472, EC 2.3.3.9). Catalysed by malate synthase: DV702_07435.
* Pyruvate <=> Phosphoenolpyruvate. ATP + Pyruvate <=> ADP + Phosphoenolpyruvate (R00200, EC 2.7.1.40). Catalysed by pyruvate kinase: pyk (DV702_06655).
* Pyruvate <=> Acetyl-CoA. Pyruvate + CoA + NAD+ <=> Acetyl-CoA + CO2 + NADH + H+ (R00209, EC 1.2.1.104). Catalysed by pyruvate dehydrogenase E1 component subunit alpha: pdhA (DV702_01885); pyruvate dehydrogenase E1 component subunit beta: DV702_01890; dihydrolipoyl dehydrogenase: lpdA (DV702_01900), lpdA (DV702_04625); pyruvate dehydrogenase E2 component (dihydrolipoyllysine-residue acetyltransferase): DV702_01895.
* 2-Oxoglutarate <=> Succinyl-CoA. 2-Oxoglutarate + CoA + NAD+ <=> Succinyl-CoA + CO2 + NADH + H+ (R08549, EC 1.2.1.105). Catalysed by 2-oxoglutarate dehydrogenase E1 component: DV702_05260; dihydrolipoyl dehydrogenase: lpdA.
* (S)-4-Amino-5-oxopentanoate <=> 5-Aminolevulinate. 5-Aminolevulinate <=> (S)-4-Amino-5-oxopentanoate (R02272, EC 5.4.3.8). Catalysed by glutamate-1-semialdehyde 2,1-aminomutase: hemL (DV702_06015), DV702_09445.
* Hydroxymethylbilane <=> Uroporphyrinogen III. Hydroxymethylbilane <=> Uroporphyrinogen III + H2O (R03165, EC 4.2.1.75). Catalysed by uroporphyrinogen-III synthase: DV702_06025.
* Uroporphyrinogen III <=> Precorrin 2. 2 S-Adenosyl-L-methionine + Uroporphyrinogen III <=> 2 S-Adenosyl-L-homocysteine + Precorrin 2 (R03194, EC 2.1.1.107). Catalysed by uroporphyrin-III C-methyltransferase: cobA (DV702_09635).
* 3-Phospho-D-glycerate <=> 3-Phosphonooxypyruvate. 3-Phospho-D-glycerate + NAD+ <=> 3-Phosphonooxypyruvate + NADH + H+ (R01513, EC 1.1.1.95). Catalysed by D-3-phosphoglycerate dehydrogenase / 2-oxoglutarate reductase: DV702_00010.
* Glycerone phosphate <=> Methylglyoxal. Glycerone phosphate <=> Methylglyoxal + Orthophosphate (R01016, EC 4.2.3.3). Catalysed by methylglyoxal synthase: mgsA (DV702_09210).
* D-Lysine <=> 6-Amino-2-oxohexanoate. D-Lysine + 2-Oxo acid <=> 6-Amino-2-oxohexanoate + D-Amino acid (R02851, EC 2.6.1.21). Catalysed by D-alanine transaminase: dat (DV702_06915).
* L-Serine <=> O-Acetyl-L-serine. L-Serine + Acetyl-CoA <=> O-Acetyl-L-serine + CoA (R00586, EC 2.3.1.30). Catalysed by serine O-acetyltransferase: cysE (DV702_12310).
* Hydrogen sulfide + O-Acetyl-L-serine <=> Acetate + L-Cysteine. O-Acetyl-L-serine + Hydrogen sulfide <=> L-Cysteine + Acetate (R00897, EC 2.5.1.47). Catalysed by cysteine synthase: cysK (DV702_07025), cysK (DV702_14080).
* 2-Phospho-D-glycerate <=> 3-Phospho-D-glycerate (R01518, EC 5.4.2.11, 5.4.2.12). Catalysed by 2,3-bisphosphoglycerate-independent phosphoglycerate mutase: DV702_08965; 2,3-bisphosphoglycerate-dependent phosphoglycerate mutase: DV702_10545.
* alpha-D-Glucose 6-phosphate <=> beta-D-Fructose 6-phosphate (R02740, EC 5.3.1.9). Catalysed by glucose-6-phosphate isomerase: DV702_01295.
* S-(Hydroxymethyl)glutathione <=> S-Formylglutathione. S-(Hydroxymethyl)glutathione + NAD+ <=> S-Formylglutathione + NADH + H+ (R06983, EC 1.1.1.284). Catalysed by S-(hydroxymethyl)glutathione dehydrogenase / alcohol dehydrogenase: DV702_13485.
* S-Formylglutathione <=> Formate. S-Formylglutathione + H2O <=> Formate + Glutathione (R00527, EC 3.1.2.12). Catalysed by S-formylglutathione hydrolase: fghA (DV702_13490).
* D-Gluconic acid <=> 2-Keto-D-gluconic acid. D-Gluconic acid + FAD <=> 2-Keto-D-gluconic acid + FADH2 (R01741, EC 1.1.99.3). Catalysed by gluconate 2-dehydrogenase alpha chain: DV702_15080.
* L-Aspartate 4-semialdehyde <=> (2S,4S)-4-Hydroxy-2,3,4,5-tetrahydrodipicolinate. L-Aspartate 4-semialdehyde + Pyruvate <=> (2S,4S)-4-Hydroxy-2,3,4,5-tetrahydrodipicolinate + H2O (R10147, EC 4.3.3.7). Catalysed by 4-hydroxy-tetrahydrodipicolinate synthase: DV702_02855, DV702_03650.
* 3-Hydroxypimeloyl-CoA <=> 3-Oxopimeloyl-CoA. 3-Hydroxypimeloyl-CoA + NAD+ <=> 3-Oxopimeloyl-CoA + NADH + H+ (R05305, EC 1.1.1.35). Catalysed by 3-hydroxyacyl-CoA dehydrogenase: DV702_08300.
* Ammonia <=> L-Glutamine. ATP + L-Glutamate + Ammonia <=> ADP + Orthophosphate + L-Glutamine (R00253, EC 6.3.1.2). Catalysed by glutamine synthetase: DV702_08790.
* D-Glucose 1-phosphate <=> UDP-glucose. UTP + D-Glucose 1-phosphate <=> Diphosphate + UDP-glucose (R00289, EC 2.7.7.9). Catalysed by UTP--glucose-1-phosphate uridylyltransferase: galU (DV702_01105).
* UDP-glucose <=> UDP-glucuronate. UDP-glucose + H2O + 2 NAD+ <=> UDP-glucuronate + 2 NADH + 2 H+ (R00286, EC 1.1.1.22). Catalysed by UDPglucose 6-dehydrogenase: DV702_01110.
* Ethanol <=> Acetaldehyde. Ethanol + NAD+ <=> Acetaldehyde + NADH + H+ (R00754, EC 1.1.1.1). Catalysed by S-(hydroxymethyl)glutathione dehydrogenase / alcohol dehydrogenase: DV702_13485; alcohol dehydrogenase, propanol-preferring: DV702_04815.
* D-Fructose 1-phosphate <=> Glycerone phosphate. D-Fructose 1-phosphate <=> Glycerone phosphate + D-Glyceraldehyde (R02568, EC 4.1.2.13). Catalysed by fructose-bisphosphate aldolase, class I: DV702_07205; fructose-bisphosphate aldolase, class II: DV702_10690, DV702_16160.
* D-Glucose 1-phosphate <=> alpha-D-Glucose 6-phosphate (R00959, EC 5.4.2.2). Catalysed by phosphoglucomutase: DV702_01300.
* O-Phospho-L-homoserine <=> L-Threonine. O-Phospho-L-homoserine + H2O <=> L-Threonine + Orthophosphate (R01466, EC 4.2.3.1). Catalysed by threonine synthase: DV702_13790.
* L-Homoserine <=> L-Aspartate 4-semialdehyde. L-Homoserine + NAD+ <=> L-Aspartate 4-semialdehyde + NADH + H+ (R01773, EC 1.1.1.3). Catalysed by homoserine dehydrogenase: DV702_13785.
* L-Homoserine <=> L-Aspartate 4-semialdehyde. L-Homoserine + NADP+ <=> L-Aspartate 4-semialdehyde + NADPH + H+ (R01775, EC 1.1.1.3). Catalysed by homoserine dehydrogenase: DV702_13785.
* (S)-Lactate <=> Pyruvate. (S)-Lactate + NAD+ <=> Pyruvate + NADH + H+ (R00703, EC 1.1.1.27). Catalysed by L-lactate dehydrogenase: DV702_00005.
* LL-2,6-Diaminoheptanedioate <=> meso-2,6-Diaminoheptanedioate (R02735, EC 5.1.1.7). Catalysed by diaminopimelate epimerase: DV702_14335.
* meso-2,6-Diaminoheptanedioate <=> L-Lysine. meso-2,6-Diaminoheptanedioate <=> L-Lysine + CO2 (R00451, EC 4.1.1.20). Catalysed by diaminopimelate decarboxylase: lysA (DV702_03255).
* 2-Carboxy-2,5-dihydro-5-oxofuran-2-acetate <=> 2-Oxo-2,3-dihydrofuran-5-acetate. 2-Carboxy-2,5-dihydro-5-oxofuran-2-acetate <=> 2-Oxo-2,3-dihydrofuran-5-acetate + CO2 (R03470, EC 4.1.1.44). Catalysed by 4-carboxymuconolactone decarboxylase: DV702_06790, DV702_11055.
* D-Allose 6-phosphate <=> D-Allulose 6-phosphate (R09030, EC 5.3.1.6). Catalysed by ribose 5-phosphate isomerase B: rpiB.
* O-Phospho-L-serine <=> 3-Phosphonooxypyruvate. O-Phospho-L-serine + 2-Oxoglutarate <=> 3-Phosphonooxypyruvate + L-Glutamate (R04173, EC 2.6.1.52). Catalysed by phosphoserine aminotransferase: DV702_03065.
* 2,3,4,5-Tetrahydrodipicolinate <=> (2S,4S)-4-Hydroxy-2,3,4,5-tetrahydrodipicolinate. 2,3,4,5-Tetrahydrodipicolinate + NAD+ + H2O <=> (2S,4S)-4-Hydroxy-2,3,4,5-tetrahydrodipicolinate + NADH + H+ (R04198, EC 1.17.1.8). Catalysed by 4-hydroxy-tetrahydrodipicolinate reductase: DV702_03545.
* 2,3,4,5-Tetrahydrodipicolinate <=> (2S,4S)-4-Hydroxy-2,3,4,5-tetrahydrodipicolinate. 2,3,4,5-Tetrahydrodipicolinate + NADP+ + H2O <=> (2S,4S)-4-Hydroxy-2,3,4,5-tetrahydrodipicolinate + NADPH + H+ (R04199, EC 1.17.1.8). Catalysed by 4-hydroxy-tetrahydrodipicolinate reductase: DV702_03545.
* N-Succinyl-LL-2,6-diaminoheptanedioate <=> N-Succinyl-2-L-amino-6-oxoheptanedioate. N-Succinyl-LL-2,6-diaminoheptanedioate + 2-Oxoglutarate <=> N-Succinyl-2-L-amino-6-oxoheptanedioate + L-Glutamate (R04475, EC 2.6.1.17). Catalysed by acetylornithine/N-succinyldiaminopimelate aminotransferase: DV702_07560.
* Chloroacetaldehyde <=> Chloroacetic acid. Chloroacetaldehyde + NAD+ + H2O <=> Chloroacetic acid + NADH + H+ (R05286, EC 1.2.1.3). Catalysed by aldehyde dehydrogenase (NAD+): DV702_01725, DV702_05140, DV702_05145.
* trans-3-Chloro-2-propene-1-ol <=> trans-3-Chloroallyl aldehyde. trans-3-Chloro-2-propene-1-ol + NAD+ <=> trans-3-Chloroallyl aldehyde + NADH + H+ (R05233, EC 1.1.1.1). Catalysed by S-(hydroxymethyl)glutathione dehydrogenase / alcohol dehydrogenase: DV702_13485; alcohol dehydrogenase, propanol-preferring: DV702_04815.
* trans-3-Chloroallyl aldehyde <=> trans-3-Chloroacrylic acid. trans-3-Chloroallyl aldehyde + H2O <=> trans-3-Chloroacrylic acid + 2 H+ (R05237, EC 1.2.1.3). Catalysed by aldehyde dehydrogenase (NAD+): DV702_01725, DV702_05140, DV702_05145.
* cis-3-Chloro-2-propene-1-ol <=> cis-3-Chloroallyl aldehyde. cis-3-Chloro-2-propene-1-ol + NAD+ <=> cis-3-Chloroallyl aldehyde + NADH + H+ (R05234, EC 1.1.1.1). Catalysed by S-(hydroxymethyl)glutathione dehydrogenase / alcohol dehydrogenase: DV702_13485; alcohol dehydrogenase, propanol-preferring: DV702_04815.
* cis-3-Chloroallyl aldehyde <=> cis-3-Chloroacrylic acid. cis-3-Chloroallyl aldehyde + H2O <=> cis-3-Chloroacrylic acid + 2 H+ (R05238, EC 1.2.1.3). Catalysed by aldehyde dehydrogenase (NAD+): DV702_01725, DV702_05140, DV702_05145.
* 1-Hydroxymethylnaphthalene <=> 1-Naphthaldehyde. 1-Hydroxymethylnaphthalene + NAD+ <=> 1-Naphthaldehyde + NADH + H+ (R06917, EC 1.1.1.1). Catalysed by S-(hydroxymethyl)glutathione dehydrogenase / alcohol dehydrogenase: DV702_13485; alcohol dehydrogenase, propanol-preferring: DV702_04815.
* (2-Naphthyl)methanol <=> 2-Naphthaldehyde. (2-Naphthyl)methanol + NAD+ <=> 2-Naphthaldehyde + NADH + H+ (R06927, EC 1.1.1.1). Catalysed by S-(hydroxymethyl)glutathione dehydrogenase / alcohol dehydrogenase: DV702_13485; alcohol dehydrogenase, propanol-preferring: DV702_04815.

Modules complete in this genome
* Ectoine biosynthesis, aspartate => ectoine (M00033)
* Pentose phosphate pathway, non-oxidative phase, fructose-6P => ribose-5P (M00007)
* Assimilatory sulfate reduction, sulfate => H2S (M00176)
* Phosphate acetyltransferase-acetate kinase pathway, acetyl-CoA => acetate (M00579)

Related pathways
* Glycolysis / Gluconeogenesis; Citrate cycle (TCA cycle); Pentose phosphate pathway; Fructose and mannose metabolism; Ascorbate and aldarate metabolism; Purine metabolism; Glycine, serine and threonine metabolism; Lysine biosynthesis; Lysine degradation; Tyrosine metabolism; Phenylalanine metabolism; Chlorocyclohexane and chlorobenzene degradation; Benzoate degradation; Fluorobenzoate degradation; Inositol phosphate metabolism; Pyruvate metabolism; Toluene degradation; Chloroalkane and chloroalkene degradation; Naphthalene degradation; Glyoxylate and dicarboxylate metabolism; Methane metabolism; Carbon fixation by Calvin cycle; Other carbon fixation pathways; Vitamin B6 metabolism; Nicotinate and nicotinamide metabolism; Pinene, camphor and geraniol degradation; Nitrogen metabolism; Sulfur metabolism
